Polyketide sugar unit biosynthesis in Spirochaeta coccoides (strain ATCC BAA-1237 / DSM 17374 / SPN1)
Subsystem of Path2Models BMID000000141180, a genome-scale metabolic model of Spirochaeta coccoides (strain ATCC BAA-1237 / DSM 17374 / SPN1). It holds 1 reaction and 1 gene.
The model assigns no subsystems; reactions are grouped by the KEGG pathway of their KEGG reaction, so a group may be only a fragment of its pathway. Arrows are two-way because the pipeline did not curate directions.

1. dTDPglucose 4,6-hydro-lyase, EC 4.2.1.46
   H2O + dTDP-4-dehydro-6-deoxy-alpha-D-glucose <-> dTDP-alpha-D-glucose  (intracellular)
   Genes: Spico_1254